Exchange and demand reactions in an organism or community that the file does not name
Subsystem of 1496.6008.PATRIC.KEGGprot.bhi (csbl/cdifficile_diet_interactions), a genome-scale metabolic model of an organism or community that the file does not name. It holds 47 reactions.

Boundary reactions, extracellular, both ways: Co2+; Fe2+; Nitrate; PAN; L-Tyrosine; L-Histidine; Folate; L-Arginine; L-Proline; Nitrite; Cl-; Na+; Mn2+; BIOT; Pyridoxol; L-Leucine; HYXN; L-Phenylalanine; Trithionate; L-Methionine; Riboflavin; Nicotinamide; Mg; Phosphate; Cytosine; K+; L-Glutamate; L-Tryptophan; L-Lysine; L-Isoleucine; L-Valine; Sucrose; Ca2+; H+; Menaquinol 8; H2O; D-glucose-6-phosphate; L-Alanine; L-Asparagine; L-Aspartate; L-Cysteine; L-Glutamine; Glycine; L-Serine; L-Threonine; D-Glucose.
Boundary reactions, cytosol, leaves the system: Biomass.